ModelinRefCondition_4ahmmp (SystemsBioinformatics/cbmpy): Methylglyoxal Metabolism
Organism: an organism or community that the file does not name
3 reactions.
The model file names no subsystems; reactions are grouped by the subsystem or pathway that their identifiers have in BiGG, VMH, KEGG or MetaCyc, so a group may be only a fragment of its pathway.

reaction | equation | compartment | EC | gene rule | PMID
methylglyoxal synthase | Dihydroxyacetone phosphate -> Phosphate + Methylglyoxal | cytosol | 4.2.3.3 | - | -
lactoylglutathione lyase | Reduced glutathione + Methylglyoxal <-> (R)-S-Lactoylglutathione | cytosol | 4.4.1.5 | - | -
hydroxyacylglutathione hydrolase | H2O + (R)-S-Lactoylglutathione -> H+ + Reduced glutathione + D-Lactate | cytosol | 3.1.2.6 | - | -